alpha_day_RS_DM (Subasree514/Flux_Simulations): RCS
Organism: an organism or community that the file does not name
12 reactions.

1. Glyoxylase,Peroxisomal, EC 4.4.1.5
   GSH + Methylglyoxal -> (R)-S-Lactoylglutathionate  (peroxisome)

2. Glyoxylase,Vacuolar, EC 4.4.1.5
   Methylglyoxal + GSH -> (R)-S-Lactoylglutathionate  (vacuole)

3. Glyoxylase,Extracellular, EC 4.4.1.5
   GSH + Methylglyoxal -> (R)-S-Lactoylglutathionate  (extracellular)

4. Glyoxylase,Chloroplastic, EC 4.4.1.5
   GSH + Methylglyoxal -> (R)-S-Lactoylglutathionate  (plastid)

5. cys:co3_r
   L-Cysteine + Carbonate anion radical -> H2CO3 + L-Cysteine radical  (cytoplasm)

6. tyr:co3_r
   L-Tyrosine + Carbonate anion radical -> H2CO3 + Tyrosine radical  (cytoplasm)

7. met:co3_r
   L-Methionine + Carbonate anion radical -> H2CO3 + Methionine radical  (cytoplasm)

8. ascb:co3_r
   Carbonate anion radical + L-Ascorbate -> H2CO3 + Monodehydroascorbate  (cytoplasm)

9. gua:co3_r
   Carbonate anion radical + Guanine -> H2CO3 + guanine radical  (cytoplasm)

10. nad_r formation
   NAD + Carbonate anion radical -> H2CO3 + Nicotinamide Adenine Dinucleotide radical  (cytoplasm)

11. nadp_r formation
   NADP + Carbonate anion radical -> H2CO3 + Nicotinamide Adenine Dinucleotide radical  (cytoplasm)

12. Glutathione oxidase,Cytoplasmic, EC 4.4.1.5
   GSH + Methylglyoxal -> (R)-S-Lactoylglutathionate  (cytoplasm)